# De Novo Triacylglycerol Biosynthesis TG(18:4(6Z,9Z,12Z,15Z)/18:3(6Z,9Z,12Z)/22:5(7Z,10Z,13Z,16Z,19Z)) (PW159683)

Organism: Bos taurus
Category: Metabolic
Propagated by homology from PW026726

## Description
A triglyceride (TG, triacylglycerol, TAG, or triacylglyceride) is an ester derived from glycerol and three fatty acids. Triglycerides are the main constituents of body fat in humans and other animals, as well as vegetable fat. They are also present in the blood to enable the bidirectional transference of adipose fat and blood glucose from the liver, and are a major component of human skin oils. (Wikipedia) De novo biosynthesis of triglycerides is also known as the phosphatidic acid pathway, and it is mainly associated with the liver and adipose tissue. All membrane-localized enzymes are coloured dark green in the image. First, dihydroxyacetone phosphate (or glycerone phosphate) from glycolysis is used by the cytosolic enzyme glycerol-3-phosphate dehydrogenase [NAD(+)] to synthesize sn-glycerol 3-phosphate. Second, the mitochondrial outer membrane enzyme glycerol-3-phosphate acyltransferase esterifies an acyl-group to the sn-1 position of sn-glycerol 3-phosphate to form 1-acyl-sn-glycerol 3-phosphate (lysophosphatidic acid or LPA). The next three steps are localized to the endoplasmic reticulum membrane. The enzyme 1-acyl-sn-glycerol-3-phosphate acyltransferase converts LPA into phosphatidic acid (1,2-diacyl-sn-glycerol 3-phosphate) by esterifying an acyl-group to the sn-2 position of the glycerol backbone. Next, magnesium-dependent phosphatidate phosphatase catalyzes the conversion of phosphatidic acid into diacylglycerol. Last, the enzyme diacylglycerol O-acyltransferase synthesizes triacylglycerol from diacylglycerol and a fatty acyl-CoA.

## Proteins
Glycerol-3-phosphate dehydrogenase [NAD(+)], cytoplasmic (GPD1, Q5EA88)

## Metabolites
Clupanodonoyl-CoA; Coenzyme A; DG(18:4(6Z,9Z,12Z,15Z)/18:3(6Z,9Z,12Z)/0:0); Dihydroxyacetone phosphate; Glycerol 3-phosphate; Hydrogen Ion; LysoPA(18:4(6Z,9Z,12Z,15Z)/0:0); NAD; NADH; PA(18:4(6Z,9Z,12Z,15Z)/18:3(6Z,9Z,12Z)); Phosphate; Stearidonoyl-CoA; TG(18:4(6Z,9Z,12Z,15Z)/18:3(6Z,9Z,12Z)/22:5(7Z,10Z,13Z,16Z,19Z)); Water; γ-Linolenoyl-CoA

## Reactions among these elements
1. Dihydroxyacetone phosphate + NADH => Glycerol 3-phosphate + NAD; catalyst: Glycerol-3-phosphate dehydrogenase [NAD(+)], cytoplasmic (GPD1)
2. Stearidonoyl-CoA + Glycerol 3-phosphate => Coenzyme A + LysoPA(18:4(6Z,9Z,12Z,15Z)/0:0); catalyst: Glycerol-3-phosphate acyltransferase (GNPAT)
3. LysoPA(18:4(6Z,9Z,12Z,15Z)/0:0) + γ-Linolenoyl-CoA => Coenzyme A + PA(18:4(6Z,9Z,12Z,15Z)/18:3(6Z,9Z,12Z)); catalyst: 1-Acyl-sn-glycerol-3-phosphate acyltransferase
4. PA(18:4(6Z,9Z,12Z,15Z)/18:3(6Z,9Z,12Z)) + Water => DG(18:4(6Z,9Z,12Z,15Z)/18:3(6Z,9Z,12Z)/0:0) + Phosphate; catalyst: Phosphatidate phosphatase
5. DG(18:4(6Z,9Z,12Z,15Z)/18:3(6Z,9Z,12Z)/0:0) + Clupanodonoyl-CoA => TG(18:4(6Z,9Z,12Z,15Z)/18:3(6Z,9Z,12Z)/22:5(7Z,10Z,13Z,16Z,19Z)) + Coenzyme A; catalyst: Diacylglycerol O-acyltransferase